One subsystem of filtered-Reactions.tbl (DriesClose/Validation-PaRMMoSaHN), a genome-scale metabolic model of an organism or community that the file does not name: 8 reactions and 3 genes.

1. (S)-malate hydro-lyase (fumarate-forming), EC 4.2.1.2
   L-Malate ⇌ H2O + Fumarate  (cytosol)
   Genes: KMAKEL_05965

2. citrate hydroxymutase, EC 4.2.1.3, 4.2.1.4
   Citrate ⇌ Isocitrate  (cytosol)
   Genes: KMAKEL_08245 or KMAKEL_11535

3. isocitrate hydro-lyase (cis-aconitate-forming), EC 4.2.1.3, 4.2.1.4
   Isocitrate ⇌ H2O + cis-Aconitate  (cytosol)
   Genes: KMAKEL_08245 or KMAKEL_11535

4. citrate hydro-lyase (cis-aconitate-forming), EC 4.2.1.3, 4.2.1.4
   Citrate ⇌ H2O + cis-Aconitate  (cytosol)
   Genes: KMAKEL_08245 or KMAKEL_11535

5. isocitrate hydro-lyase (cis-aconitate-forming), EC 4.2.1.3, 4.2.1.4
   D-threo-Isocitric acid ⇌ H2O + cis-Aconitate  (cytosol)
   Genes: KMAKEL_08245 or KMAKEL_11535

6. isocitrate hydro-lyase (cis-aconitate-forming), EC 4.2.1.3, 4.2.1.4
   D-erythro-Isocitric acid ⇌ H2O + cis-Aconitate  (cytosol)
   Genes: KMAKEL_08245 or KMAKEL_11535

7. citrate hydroxymutase, EC 4.2.1.3, 4.2.1.4
   Citrate ⇌ D-threo-Isocitric acid  (cytosol)
   Genes: KMAKEL_08245 or KMAKEL_11535

8. citrate hydroxymutase, EC 4.2.1.3, 4.2.1.4
   Citrate ⇌ D-erythro-Isocitric acid  (cytosol)
   Genes: KMAKEL_08245 or KMAKEL_11535

Subsystem: TCA cycle III (animals)